# Metabolic pathways - Siniperca chuatsi (mandarin fish) (part 4 of 13)
KEGG pathway schu01100
Organism: Siniperca chuatsi (mandarin fish) (Eukaryotes > Animals > Fishes > other Teleostei)
Genes are placed on KEGG's reference pathway by orthology. The organism may not use every step.

Keratan sulfate degradation (module M00079, complete in this genome)
- Alternative to steps 4-5: (Gal)1 (GlcNAc)2 (S)2 <=> (Gal)1 (GlcNAc)1 (S)1. G13073 + H2O <=> G01391 + N-Acetyl-D-glucosamine 6-sulfate (R07810, EC 3.2.1.52). Catalysed by hexosaminidase: hexb, hexa.

Molybdenum cofactor biosynthesis, GTP => molybdenum cofactor (module M00880, complete in this genome)
Step 1: GTP <=> (8S)-3',8-Cyclo-7,8-dihydroguanosine 5'-triphosphate. GTP + S-Adenosyl-L-methionine + Reduced acceptor <=> (8S)-3',8-Cyclo-7,8-dihydroguanosine 5'-triphosphate + 5'-Deoxyadenosine + L-Methionine + Acceptor (R09394, EC 4.1.99.22). Catalysed by GTP 3',8-cyclase / cyclic pyranopterin monophosphate synthase: mocs1 (122861464).
Step 2: (8S)-3',8-Cyclo-7,8-dihydroguanosine 5'-triphosphate <=> Precursor Z. (8S)-3',8-Cyclo-7,8-dihydroguanosine 5'-triphosphate + H2O <=> Precursor Z + Diphosphate (R11372, EC 4.6.1.17). Catalysed by GTP 3',8-cyclase / cyclic pyranopterin monophosphate synthase: mocs1.
Step 3: Precursor Z <=> Molybdopterin. Precursor Z + 2 Thiocarboxy-[sulfur-carrier protein] <=> Molybdopterin + 2 Sulfur-carrier protein (R09395, EC 2.8.1.12). Catalysed by molybdopterin synthase catalytic subunit: 122865984.
Step 4: Molybdopterin <=> Adenylated molybdopterin. ATP + Molybdopterin <=> Diphosphate + Adenylated molybdopterin (R09726, EC 2.7.7.75). Catalysed by gephyrin: gphna (122861673), gphnb (122863257).
Step 5: Adenylated molybdopterin <=> Molybdoenzyme molybdenum cofactor. Adenylated molybdopterin + Molybdate <=> Molybdoenzyme molybdenum cofactor + AMP + H2O (R09735, EC 2.10.1.1). Catalysed by gephyrin: gphna, gphnb.

Guanine ribonucleotide degradation, GMP => Urate (module M00959, complete in this genome)
Step 1: GMP <=> Guanosine. GMP + H2O <=> Guanosine + Orthophosphate (R01227, EC 3.1.3.5). Catalysed by 5'-nucleotidase: 122861402, nt5e.
Step 2: Guanosine <=> Guanine. Guanosine + Orthophosphate <=> Guanine + alpha-D-Ribose 1-phosphate (R02147, EC 2.4.2.1). Catalysed by purine-nucleoside phosphorylase: pnp4a, pnp5a, pnp6, pnp5b; purine-nucleoside/S-methyl-5'-thioadenosine phosphorylase / adenosine deaminase: lacc1.
Step 3: Guanine <=> Xanthine. Guanine + H2O <=> Xanthine + Ammonia (R01676, EC 3.5.4.3). Catalysed by guanine deaminase: gda (122876983).
Step 4: Xanthine <=> Urate. Reaction R02103 (xdh), as in step 7 of module M00958. Alternatively: Reaction R02107 (xdh), as in step 7 of module M00958.

CMP-Neu5Ac/Neu5Gc biosynthesis, animals, UDP-GlcNAc => CMP-Neu5Ac => CMP-Neu5Gc (module M00955, complete in this genome)
Step 1: UDP-N-acetyl-alpha-D-glucosamine <=> N-Acetyl-D-mannosamine. UDP-N-acetyl-alpha-D-glucosamine + H2O <=> N-Acetyl-D-mannosamine + UDP (R00414, EC 3.2.1.183). Catalysed by bifunctional UDP-N-acetylglucosamine 2-epimerase / N-acetylmannosamine kinase: gne (122873784).
Step 2: N-Acetyl-D-mannosamine <=> N-Acetyl-D-mannosamine 6-phosphate. ATP + N-Acetyl-D-mannosamine <=> ADP + N-Acetyl-D-mannosamine 6-phosphate (R02705, EC 2.7.1.60). Catalysed by bifunctional UDP-N-acetylglucosamine 2-epimerase / N-acetylmannosamine kinase: gne.
Step 3: N-Acetyl-D-mannosamine 6-phosphate <=> N-Acetylneuraminate 9-phosphate. Reaction R04435. No gene is listed for this step.
Step 4: N-Acetylneuraminate 9-phosphate <=> N-Acetylneuraminate. N-Acetylneuraminate 9-phosphate + H2O <=> N-Acetylneuraminate + Orthophosphate (R01805, EC 3.1.3.29). Catalysed by N-acylneuraminate-9-phosphatase: 122884823.
Step 5: N-Acetylneuraminate <=> CMP-N-acetylneuraminate. CTP + N-Acetylneuraminate <=> Diphosphate + CMP-N-acetylneuraminate (R01117, EC 2.7.7.43). Catalysed by N-acylneuraminate/3-deoxy-D-glycero-D-galacto-nononate cytidylyltransferase: cmasa (122869691).
Step 6: CMP-N-acetylneuraminate <=> CMP-N-glycoloylneuraminate. CMP-N-acetylneuraminate + 2 Ferrocytochrome b5 + Oxygen + 2 H+ <=> CMP-N-glycoloylneuraminate + 2 Ferricytochrome b5 + H2O (R01115, EC 1.14.18.2). Catalysed by CMP-N-acetylneuraminate monooxygenase: cmah (122871635).

C21-Steroid hormone biosynthesis, progesterone => cortisol/cortisone (module M00109, complete in this genome)
Step 1: Progesterone <=> 17alpha-Hydroxyprogesterone. Reaction R02211. No gene is listed for this step.
Step 2: 17alpha-Hydroxyprogesterone <=> 11-Deoxycortisol. 17alpha-Hydroxyprogesterone + [Reduced NADPH---hemoprotein reductase] + Oxygen <=> 11-Deoxycortisol + [Oxidized NADPH---hemoprotein reductase] + H2O (R03326, EC 1.14.14.16). Catalysed by steroid 21-monooxygenase: cyp21a2 (122881406).
Step 3: 11-Deoxycortisol <=> Cortisol. 11-Deoxycortisol + 2 Reduced ferredoxin + Oxygen + 2 H+ <=> Cortisol + 2 Oxidized ferredoxin + H2O (R02843, EC 1.14.15.4). Catalysed by steroid 11beta-monooxygenase: 122881607.
Step 4: Cortisol <=> Cortisone. Cortisol + NAD+ <=> Cortisone + NADH + H+ (R02834, EC 1.1.1.-). Catalysed by corticosteroid 11-beta-dehydrogenase isozyme 2: hsd11b2 (122875086). Alternatively: Cortisol + NADP+ <=> Cortisone + NADPH + H+ (R02836, EC 1.1.1.146). Catalysed by corticosteroid 11-beta-dehydrogenase isozyme 1: hsd11b1la (122877491).

Thyroid hormone biosynthesis, tyrosine => triiodothyronine/thyroxine (module M00043, complete in this genome)
Step 1: L-Tyrosine <=> 3-Iodo-L-tyrosine. Hydroiodic acid + 3-Iodo-L-tyrosine <=> Iodine + L-Tyrosine (R03539, EC 1.11.1.8). Catalysed by thyroid peroxidase: tpo (122862127), epx (122875391).
Step 2: 3-Iodo-L-tyrosine <=> 3,5-Diiodo-L-tyrosine. Hydroiodic acid + 3,5-Diiodo-L-tyrosine <=> 3-Iodo-L-tyrosine + Iodine (R03973, EC 1.11.1.8). Catalysed by thyroid peroxidase: tpo, epx.
Step 3: 3,5-Diiodo-L-tyrosine <=> Triiodothyronine. 3-Iodo-L-tyrosine + 3,5-Diiodo-L-tyrosine + Hydrogen peroxide <=> Triiodothyronine + Dehydroalanine + 2 H2O (R03953, EC 1.11.1.8). Catalysed by thyroid peroxidase: tpo, epx.
Step 4: From the product of step 2: 3,5-Diiodo-L-tyrosine <=> Thyroxine. 2 3,5-Diiodo-L-tyrosine + Hydrogen peroxide <=> Thyroxine + Dehydroalanine + 2 H2O (R03208, EC 1.11.1.8). Catalysed by thyroid peroxidase: tpo, epx.

Methionine degradation (module M00035, complete in this genome)
Step 1: L-Methionine <=> S-Adenosyl-L-methionine. Reaction R00177 (mat2al, mat2aa, 122868218, mat2ab, mat1a, mat2b), as in step 1 of module M00034.
Step 2: S-Adenosyl-L-methionine <=> S-Adenosyl-L-homocysteine. S-Adenosyl-L-methionine + DNA cytosine <=> S-Adenosyl-L-homocysteine + 5-Methylcytosine in DNA (R04858, EC 2.1.1.37). Catalysed by DNA (cytosine-5)-methyltransferase 1: dnmt1 (122868564); DNA (cytosine-5)-methyltransferase 3: 122861418, 122862743.
Step 3: S-Adenosyl-L-homocysteine <=> L-Homocysteine. S-Adenosyl-L-homocysteine + H2O <=> Adenosine + L-Homocysteine (R00192, EC 3.13.2.1). Catalysed by adenosylhomocysteinase: ahcyl2b (122871058), 122874705, ahcy (122882428), ahcyl1 (122882936), 122886573.
Step 4: L-Serine + L-Homocysteine <=> L-Cystathionine. L-Serine + L-Homocysteine <=> L-Cystathionine + H2O (R01290, EC 4.2.1.22). Catalysed by cystathionine beta-synthase: cbsa (122871764), cbsb (122885471).

Inositol phosphate metabolism, PI=> PIP2 => Ins(1,4,5)P3 => Ins(1,3,4,5)P4 (module M00130, complete in this genome)
Step 1: 1-Phosphatidyl-D-myo-inositol <=> 1-Phosphatidyl-1D-myo-inositol 4-phosphate. ATP + 1-Phosphatidyl-D-myo-inositol <=> ADP + 1-Phosphatidyl-1D-myo-inositol 4-phosphate (R03361, EC 2.7.1.67). Catalysed by phosphatidylinositol 4-kinase A: pi4kaa (122865339), pi4kab (122875702); phosphatidylinositol 4-kinase type 2: pi4k2a (122873511), pi4k2b (122873558); phosphatidylinositol 4-kinase B: 122864527, pi4kb (122881059).
Step 2: 1-Phosphatidyl-1D-myo-inositol 4-phosphate <=> 1-Phosphatidyl-D-myo-inositol 4,5-bisphosphate. ATP + 1-Phosphatidyl-1D-myo-inositol 4-phosphate <=> ADP + 1-Phosphatidyl-D-myo-inositol 4,5-bisphosphate (R03469, EC 2.7.1.68). Catalysed by 1-phosphatidylinositol-4-phosphate 5-kinase: 122864894, pip5k1ba (122865257), pip5k1bb (122875662), pip5k1ca (122878229), 122882201, 122886313; phosphatidylinositol-4-phosphate 5-kinase-like protein 1: pip5kl1 (122865816).
Step 3: 1-Phosphatidyl-D-myo-inositol 4,5-bisphosphate <=> D-myo-Inositol 1,4,5-trisphosphate. 1-Phosphatidyl-D-myo-inositol 4,5-bisphosphate + H2O <=> D-myo-Inositol 1,4,5-trisphosphate + 1,2-Diacyl-sn-glycerol (R03435, EC 3.1.4.11). Catalysed by phosphatidylinositol phospholipase C, gamma-1: 122878068, plcg1 (122883778); phosphatidylinositol phospholipase C, delta: plcd1a (122866706), plcd3b (122867169), plcd3a (122869502), plcd4a (122872123), plcd4b (122886089), plcd1b (122887507); phosphatidylinositol phospholipase C, beta: plcb2 (122861332), plcb1l (122863603), 122863604, plcb3 (122869921), 122884740; phosphatidylinositol phospholipase C, gamma-2: 122874454; phosphatidylinositol phospholipase C, epsilon: plce1 (122867306); phosphatidylinositol phospholipase C, zeta: 122874636; phosphatidylinositol phospholipase C, eta: plch2b (122865751), plch1 (122879519), plch2a (122882490).
Step 4: D-myo-Inositol 1,4,5-trisphosphate <=> 1D-myo-Inositol 1,3,4,5-tetrakisphosphate. ATP + D-myo-Inositol 1,4,5-trisphosphate <=> ADP + 1D-myo-Inositol 1,3,4,5-tetrakisphosphate (R03433, EC 2.7.1.127). Catalysed by 1D-myo-inositol-triphosphate 3-kinase: itpka (122861524), itpkb (122863379), itpkcb (122879663), si:ch73-22a13.3 (122880236), itpkca (122888670).

Glycosaminoglycan biosynthesis, linkage tetrasaccharide (module M00057, complete in this genome)
Step 1: [Protein]-L-serine <=> (Xyl)1 (Ser)1. UDP-D-xylose + [Protein]-L-serine <=> UDP + G00154 (R05925, EC 2.4.2.26). Catalysed by protein xylosyltransferase: 122869063, xylt1 (122872859).
Step 2: (Xyl)1 (Ser)1 <=> (Gal)1 (Xyl)1 (Ser)1. UDP-D-galactose + G00154 <=> UDP + G00155 (R05926, EC 2.4.1.133). Catalysed by xylosylprotein 4-beta-galactosyltransferase: b4galt7 (122880682).
Step 3: (Gal)1 (Xyl)1 (Ser)1 <=> (Gal)2 (Xyl)1 (Ser)1. UDP-D-galactose + G00155 <=> UDP + G00156 (R05927, EC 2.4.1.134). Catalysed by galactosylxylosylprotein 3-beta-galactosyltransferase: b3galt6 (122868234).
Step 4: (Gal)2 (Xyl)1 (Ser)1 <=> (Gal)2 (GlcA)1 (Xyl)1 (Ser)1. UDP-D-glucuronate + G00156 <=> UDP + G00157 (R05928, EC 2.4.1.135). Catalysed by galactosylgalactosylxylosylprotein 3-beta-glucuronosyltransferase 3: b3gat3 (122869880).

Melatonin biosynthesis, animals, tryptophan => serotonin => melatonin (module M00037, complete in this genome)
Step 1: L-Tryptophan <=> 5-Hydroxy-L-tryptophan. Tetrahydrobiopterin + L-Tryptophan + Oxygen <=> 5-Hydroxy-L-tryptophan + Dihydrobiopterin + H2O (R01814, EC 1.14.16.4). Catalysed by tryptophan 5-monooxygenase: tph2 (122875262), tph1a (122875401).
Step 2: 5-Hydroxy-L-tryptophan <=> Serotonin. 5-Hydroxy-L-tryptophan <=> Serotonin + CO2 (R02701, EC 4.1.1.28). Catalysed by aromatic-L-amino-acid/L-tryptophan decarboxylase: ddc (122881150).
Step 3: Serotonin <=> N-Acetylserotonin. Acetyl-CoA + Serotonin <=> CoA + N-Acetylserotonin (R02911, EC 2.3.1.87). Catalysed by arylalkylamine N-acetyltransferase: aanat2 (122868535), 122869406, aanat1 (122873583).
Step 4: N-Acetylserotonin <=> Melatonin. S-Adenosyl-L-methionine + N-Acetylserotonin <=> S-Adenosyl-L-homocysteine + Melatonin (R03130, EC 2.1.1.4). Catalysed by acetylserotonin O-methyltransferase: asmt2 (122861388), asmt (122886038).

Catecholamine biosynthesis, tyrosine => dopamine => noradrenaline => adrenaline (module M00042, complete in this genome)
Step 1: L-Tyrosine <=> 3,4-Dihydroxy-L-phenylalanine. Tetrahydrobiopterin + L-Tyrosine + Oxygen <=> 3,4-Dihydroxy-L-phenylalanine + Dihydrobiopterin + H2O (R01815, EC 1.14.16.2). Catalysed by tyrosine 3-monooxygenase: th2 (122871197), th (122875321).
Step 2: 3,4-Dihydroxy-L-phenylalanine <=> Dopamine. 3,4-Dihydroxy-L-phenylalanine <=> Dopamine + CO2 (R02080, EC 4.1.1.28). Catalysed by aromatic-L-amino-acid/L-tryptophan decarboxylase: ddc.
Step 3: Dopamine <=> L-Noradrenaline. Dopamine + 2 Ascorbate + Oxygen <=> L-Noradrenaline + 2 Monodehydroascorbate + H2O (R02535, EC 1.14.17.1). Catalysed by dopamine beta-monooxygenase: dbh (122865195).
Step 4: L-Noradrenaline <=> L-Adrenaline. S-Adenosyl-L-methionine + L-Noradrenaline <=> S-Adenosyl-L-homocysteine + L-Adrenaline (R02533, EC 2.1.1.28). Catalysed by phenylethanolamine N-methyltransferase: 122867746.

Histidine degradation, histidine => N-formiminoglutamate => glutamate (module M00045, complete in this genome)
Step 1: L-Histidine <=> Urocanate. L-Histidine <=> Urocanate + Ammonia (R01168, EC 4.3.1.3). Catalysed by histidine ammonia-lyase: hal (122874681).
Step 2: Urocanate <=> 4-Imidazolone-5-propanoate. 4-Imidazolone-5-propanoate <=> Urocanate + H2O (R02914, EC 4.2.1.49). Catalysed by urocanate hydratase: uroc1 (122864628).
Step 3: 4-Imidazolone-5-propanoate <=> N-Formimino-L-glutamate. 4-Imidazolone-5-propanoate + H2O <=> N-Formimino-L-glutamate (R02288, EC 3.5.2.7). Catalysed by imidazolonepropionase: amdhd1 (122870918).
Step 4: N-Formimino-L-glutamate <=> N-Formyl-L-glutamate. Reaction R02286. No gene is listed for this step.
Step 5: N-Formyl-L-glutamate <=> L-Glutamate. Reaction R00525. No gene is listed for this step.
- Alternative to steps 4-5: N-Formimino-L-glutamate <=> L-Glutamate. 5-Formiminotetrahydrofolate + L-Glutamate <=> Tetrahydrofolate + N-Formimino-L-glutamate (R02287, EC 2.1.2.5). Catalysed by glutamate formiminotransferase / formiminotetrahydrofolate cyclodeaminase: ftcd (122871939).

Glycine cleavage system (module M00621, complete in this genome)
Step 1: Glycine + Lipoylprotein <=> [Protein]-S8-aminomethyldihydrolipoyllysine + CO2 (R03425, EC 1.4.4.2). Catalysed by glycine cleavage system P protein (glycine dehydrogenase): gldc (122875784).
Step 2: [Protein]-S8-aminomethyldihydrolipoyllysine + Tetrahydrofolate <=> Dihydrolipoylprotein + 5,10-Methylenetetrahydrofolate + Ammonia (R04125, EC 2.1.2.10). Catalysed by glycine cleavage system T protein (aminomethyltransferase): amt (122882504).
Step 3: Dihydrolipoylprotein <=> Lipoylprotein. Dihydrolipoylprotein + NAD+ <=> Lipoylprotein + NADH + H+ (R03815, EC 1.8.1.4). Catalysed by dihydrolipoyl dehydrogenase: dldh.
Step 4: From the substrate of step 2: Glycine + Tetrahydrofolate <=> Ammonia + 5,10-Methylenetetrahydrofolate. Glycine + Tetrahydrofolate + NAD+ <=> 5,10-Methylenetetrahydrofolate + Ammonia + CO2 + NADH + H+ (R01221, EC 1.4.1.27). Catalysed by glycine cleavage system P protein (glycine dehydrogenase): gldc; dihydrolipoyl dehydrogenase: dldh; glycine cleavage system T protein (aminomethyltransferase): amt; glycine cleavage system H protein: 122875522, gcshb (122879074).

Galactose degradation, Leloir pathway, galactose => alpha-D-glucose-1P (module M00632, complete in this genome)
Step 1: D-Galactose <=> alpha-D-Galactose (R10619, EC 5.1.3.3). Catalysed by aldose 1-epimerase: galm (122883922).
Step 2: alpha-D-Galactose <=> alpha-D-Galactose 1-phosphate. ATP + alpha-D-Galactose <=> ADP + alpha-D-Galactose 1-phosphate (R01092, EC 2.7.1.6). Catalysed by galactokinase: galk1 (122867632).
Step 3: alpha-D-Galactose 1-phosphate + UDP-glucose <=> UDP-alpha-D-galactose + D-Glucose 1-phosphate. UDP-glucose + alpha-D-Galactose 1-phosphate <=> D-Glucose 1-phosphate + UDP-alpha-D-galactose (R00955, EC 2.7.7.12). Catalysed by UDPglucose--hexose-1-phosphate uridylyltransferase: galt (122865121).
Step 4: UDP-alpha-D-galactose <=> UDP-glucose. UDP-glucose <=> UDP-alpha-D-galactose (R00291, EC 5.1.3.2). Catalysed by UDP-glucose 4-epimerase: gale (122862446).

Sulfoglycolipids biosynthesis, ceramide/1-alkyl-2-acylglycerol => sulfatide/seminolipid (module M00067, complete in this genome)
Step 1: N-Acylsphingosine <=> Galactosylceramide. UDP-alpha-D-galactose + N-Acylsphingosine <=> UDP + Galactosylceramide (R01500, EC 2.4.1.47). Catalysed by ceramide galactosyltransferase: ugt8 (122873821).
Step 2: Galactosylceramide <=> Sulfatide. 3'-Phosphoadenylyl sulfate + Galactosylceramide <=> Adenosine 3',5'-bisphosphate + Sulfatide (R04017, EC 2.8.2.11). Catalysed by galactosylceramide sulfotransferase: gal3st1b (122865566), 122869438, 122873736, gal3st1a (122876473).
Step 3: New starting compound: 1-Alkyl-2-acylglycerol <=> Galactosyl-1-alkyl-2-acylglycerol. 1-Alkyl-2-acylglycerol + UDP-alpha-D-galactose <=> Galactosyl-1-alkyl-2-acylglycerol + UDP (R10804, EC 2.4.1.47). Catalysed by ceramide galactosyltransferase: ugt8.
Step 4: Galactosyl-1-alkyl-2-acylglycerol <=> Seminolipid. 3'-Phosphoadenylyl sulfate + Galactosyl-1-alkyl-2-acylglycerol <=> Adenosine 3',5'-bisphosphate + Seminolipid (R10805, EC 2.8.2.11). Catalysed by galactosylceramide sulfotransferase: gal3st1b, 122869438, 122873736, gal3st1a.

Dermatan sulfate degradation (module M00076, complete in this genome)
Step 1: Dermatan sulfate <=> (GalNAc)2 (GlcA)1 (LIdoA)1 (S)3. Reaction R07820. No gene is listed for this step.
Step 2: (GalNAc)2 (GlcA)1 (LIdoA)1 (S)3 <=> (GalNAc)2 (GlcA)1 (LIdoA)1 (S)2. G13041 + H2O <=> G13042 + Sulfate (R07821, EC 3.1.6.13). Catalysed by iduronate 2-sulfatase: ids.
Step 3: (GalNAc)2 (GlcA)1 (LIdoA)1 (S)2 <=> (GalNAc)2 (GlcA)1 (S)2. G13042 + H2O <=> G12336 + L-Iduronic acid (R07822, EC 3.2.1.76). Catalysed by L-iduronidase: idua.
Step 4: (GalNAc)2 (GlcA)1 (S)2 <=> (GalNAc)2 (GlcA)1 (S)1. G12336 + H2O <=> G13043 + Sulfate (R07823, EC 3.1.6.12). Catalysed by arylsulfatase B: arsb (122865356).
Step 5: (GalNAc)2 (GlcA)1 (S)1 <=> DWA-2. G13043 + H2O <=> DWA-2 + N-Acetylgalactosamine (R07824, EC 3.2.1.35). Catalysed by hyaluronoglucosaminidase: hyal2b (122861900), 122871002, hyal4 (122875208), 122875245, 122875302, hyal6 (122875306), hyal3 (122882502), si:dkey-72l14.3 (122883444), hyal2a (122885089), hyal1 (122885104).

Fatty acid biosynthesis, initiation (module M00082, complete in this genome)
Step 1: Acetyl-CoA <=> Malonyl-CoA. ATP + Acetyl-CoA + HCO3- <=> ADP + Orthophosphate + Malonyl-CoA (R00742, EC 6.4.1.2). Catalysed by acetyl-CoA carboxylase / biotin carboxylase 2: acacb (122876475); acetyl-CoA carboxylase / biotin carboxylase 1: acaca (122888060).
Step 2: Malonyl-CoA <=> Malonyl-[acyl-carrier protein]. Malonyl-CoA + Acyl-carrier protein <=> CoA + Malonyl-[acyl-carrier protein] (R01626, EC 2.3.1.39, 2.3.1.85). Catalysed by [acyl-carrier-protein] S-malonyltransferase: mcat (122871468); fatty acid synthase, animal type: fasn.
Step 3: From the substrate of step 1: Acetyl-CoA <=> Acetyl-[acyl-carrier protein]. Acetyl-CoA + Acyl-carrier protein <=> CoA + Acetyl-[acyl-carrier protein] (R01624, EC 2.3.1.85). Catalysed by fatty acid synthase, animal type: fasn.
Step 4: Acetyl-[acyl-carrier protein] + Malonyl-[acyl-carrier protein] <=> Acetoacetyl-[acp]. Reaction R04355 (fasn, oxsm), as in step 1 of module M00083.

Triacylglycerol biosynthesis (module M00089, complete in this genome)
Step 1: sn-Glycerol 3-phosphate <=> 1-Acyl-sn-glycerol 3-phosphate. sn-Glycerol 3-phosphate + Acyl-CoA <=> 1-Acyl-sn-glycerol 3-phosphate + CoA (R00851, EC 2.3.1.15). Catalysed by glycerol-3-phosphate O-acyltransferase 1/2: gpam (122867330), gpat2 (122876118); glycerol-3-phosphate O-acyltransferase 3/4: 122865250, gpat3 (122865312), 122876168, agpat9l (122876291).
Step 2: 1-Acyl-sn-glycerol 3-phosphate <=> Phosphatidate. Phosphatidate + CoA <=> 1-Acyl-sn-glycerol 3-phosphate + Acyl-CoA (R02241, EC 2.3.1.51). Catalysed by lysophosphatidate acyltransferase: agpat2 (122866134); lysocardiolipin and lysophospholipid acyltransferase: lclat1 (122862040); lysophospholipid acyltransferase 1/2: mboat2a (122861908), mboat2b (122862654), mboat1 (122881866); lysophosphatidic acid acyltransferase / lysophosphatidylinositol acyltransferase: agpat4 (122884673), agpat3 (122885436); lysophosphatidiate acyltransferase: agpat5 (122884431).
Step 3: Phosphatidate <=> 1,2-Diacyl-sn-glycerol. Phosphatidate + H2O <=> 1,2-Diacyl-sn-glycerol + Orthophosphate (R02239, EC 3.1.3.4). Catalysed by phospholipid phosphatase: plpp2a (122862106), plpp1a (122865560), ppap2d (122868654), 122873751, 122876914, plpp3 (122877157), plpp2b (122877338), 122887576; phosphatidate phosphatase LPIN: lpin1b (122862747), 122866917, 122868651, lpin1a (122875904), lpin2 (122887651).
Step 4: 1,2-Diacyl-sn-glycerol <=> Triacylglycerol. Triacylglycerol + CoA <=> 1,2-Diacyl-sn-glycerol + Acyl-CoA (R02251, EC 2.3.1.20). Catalysed by diacylglycerol O-acyltransferase 1: dgat1a (122864937), 122875293, dgat1b (122881302); diacylglycerol O-acyltransferase 2: dgat2 (122888559), mogat3b (122888831).

UDP-GlcNAc biosynthesis, eukaryotes, Fru-6P => UDP-GlcNAc (module M00892, complete in this genome)
Step 1: D-Fructose 6-phosphate <=> D-Glucosamine 6-phosphate. L-Glutamine + D-Fructose 6-phosphate <=> L-Glutamate + D-Glucosamine 6-phosphate (R00768, EC 2.6.1.16). Catalysed by glutamine---fructose-6-phosphate transaminase (isomerizing): gfpt1 (122876962), gfpt2 (122880392).
Step 2: D-Glucosamine 6-phosphate <=> N-Acetyl-D-glucosamine 6-phosphate. Acetyl-CoA + D-Glucosamine 6-phosphate <=> CoA + N-Acetyl-D-glucosamine 6-phosphate (R02058, EC 2.3.1.4). Catalysed by glucosamine-phosphate N-acetyltransferase: gnpnat1 (122873611).
Step 3: N-Acetyl-D-glucosamine 6-phosphate <=> N-Acetyl-alpha-D-glucosamine 1-phosphate (R08193, EC 5.4.2.3). Catalysed by phosphoacetylglucosamine mutase: pgm3 (122862713).
Step 4: N-Acetyl-alpha-D-glucosamine 1-phosphate <=> UDP-N-acetyl-alpha-D-glucosamine. UTP + N-Acetyl-alpha-D-glucosamine 1-phosphate <=> Diphosphate + UDP-N-acetyl-alpha-D-glucosamine (R00416, EC 2.7.7.23). Catalysed by UDP-N-acetylglucosamine/UDP-N-acetylgalactosamine diphosphorylase: uap1l1 (122866192), uap1 (122878248).

Proline metabolism (module M00972, complete in this genome)
Step 1: L-Ornithine <=> L-Glutamate 5-semialdehyde. L-Ornithine + 2-Oxoglutarate <=> L-Glutamate 5-semialdehyde + L-Glutamate (R00667, EC 2.6.1.13). Catalysed by ornithine--oxo-acid transaminase: oat (122867802).
Step 2: L-Glutamate 5-semialdehyde <=> (S)-1-Pyrroline-5-carboxylate. L-Glutamate 5-semialdehyde <=> (S)-1-Pyrroline-5-carboxylate + H2O (R03314). Non-enzymatic.
Step 3: (S)-1-Pyrroline-5-carboxylate <=> L-Proline. L-Proline + NAD+ <=> (S)-1-Pyrroline-5-carboxylate + NADH + H+ (R01248, EC 1.5.1.2). Catalysed by pyrroline-5-carboxylate reductase: pycr1a (122868901), pycr1b (122873965), pycr3 (122877616). Alternatively: L-Proline + NADP+ <=> (S)-1-Pyrroline-5-carboxylate + NADPH + H+ (R01251, EC 1.5.1.2). Catalysed by pyrroline-5-carboxylate reductase: pycr1a, pycr1b, pycr3.
Step 4: L-Proline <=> (S)-1-Pyrroline-5-carboxylate. L-Proline + Quinone <=> (S)-1-Pyrroline-5-carboxylate + Hydroquinone (R01253, EC 1.5.5.2). Catalysed by proline dehydrogenase: prodha (122865291), prodhb (122876377).

GPI-anchor remodeling (module M00983, complete in this genome)
Step 1: C22970 <=> C22971. C22970 + H2O <=> C22971 + Hexadecanoic acid (R13398, EC 3.-.-.-). Catalysed by GPI inositol-deacylase: pgap1 (122885675).
Step 2: C22971 <=> C22963. C22971 + H2O <=> C22963 + Ethanolamine phosphate (R13399, EC 3.1.-.-). Catalysed by ethanolamine phosphate phosphodiesterase: mppe1 (122886561).
Step 3: C22963 <=> C22964. C22963 + H2O <=> C22964 + Unsaturated fatty acid (R13394, EC 3.1.1.-). Catalysed by post-GPI attachment to proteins factor 3: pgap3 (122867754).
Step 4: C22964 <=> C22965. C22964 + Stearoyl-CoA <=> C22965 + CoA (R13396, EC 2.3.1.-). Catalysed by post-GPI attachment to proteins factor 2: 122878665, pgap2 (122887807).

C19-Steroid hormone biosynthesis, pregnenolone => testosterone => dihydrotestosterone (module M00976, complete in this genome)
Step 1: Pregnenolone <=> 17alpha-Hydroxypregnenolone. Reaction R03783. No gene is listed for this step.
Step 2: 17alpha-Hydroxypregnenolone <=> Dehydroepiandrosterone. Reaction R08517. No gene is listed for this step.
Step 3: Dehydroepiandrosterone <=> Androstenedione. Dehydroepiandrosterone + NAD+ <=> Androstenedione + NADH + H+ (R01837, EC 1.1.1.145, 5.3.3.1). Catalysed by 3beta-hydroxy-Delta5-steroid dehydrogenase / steroid Delta-isomerase: hsd3b1.
Step 4: Androstenedione <=> Testosterone. Testosterone + NAD+ <=> Androstenedione + NADH + H+ (R01836, EC 1.1.1.239). Catalysed by 17beta-estradiol 17-dehydrogenase / 3alpha(17beta)-hydroxysteroid dehydrogenase (NAD+): hsd17b2 (122875199); 17beta-estradiol 17-dehydrogenase / 3alpha(17beta)-hydroxysteroid dehydrogenase (NAD+) / 3-oxoacyl-[acyl-carrier protein] reductase alpha subunit: hsd17b8 (122864403). Alternatively: Testosterone + NADP+ <=> Androstenedione + NADPH + H+ (R01838, EC 1.1.1.64). Catalysed by testosterone 17beta-dehydrogenase (NADP+): hsd17b3 (122876578).
Step 5: Testosterone <=> Dihydrotestosterone. Dihydrotestosterone + NADP+ <=> Testosterone + NADPH + H+ (R02497, EC 1.3.1.22). Catalysed by 3-oxo-5-alpha-steroid 4-dehydrogenase 1: srd5a1 (122863987); 3-oxo-5-alpha-steroid 4-dehydrogenase 2: 122874006, srd5a2b (122883989); 3-oxo-5-alpha-steroid 4-dehydrogenase 3 / polyprenol reductase: srd5a3 (122877335).

Serine biosynthesis, glycerate-3P => serine (module M00020, complete in this genome)
Step 1: 3-Phospho-D-glycerate <=> 3-Phosphonooxypyruvate. 3-Phospho-D-glycerate + NAD+ <=> 3-Phosphonooxypyruvate + NADH + H+ (R01513, EC 1.1.1.95). Catalysed by D-3-phosphoglycerate dehydrogenase / 2-oxoglutarate reductase: phgdh (122885922).
Step 2: 3-Phosphonooxypyruvate <=> O-Phospho-L-serine. O-Phospho-L-serine + 2-Oxoglutarate <=> 3-Phosphonooxypyruvate + L-Glutamate (R04173, EC 2.6.1.52). Catalysed by phosphoserine aminotransferase: psat1 (122876346).
Step 3: O-Phospho-L-serine <=> L-Serine. O-Phospho-L-serine + H2O <=> L-Serine + Orthophosphate (R00582, EC 3.1.3.3). Catalysed by phosphoserine phosphatase: psph (122878818).

GABA (gamma-Aminobutyrate) shunt (module M00027, complete in this genome)
Step 1: L-Glutamate <=> 4-Aminobutanoate. L-Glutamate <=> 4-Aminobutanoate + CO2 (R00261, EC 4.1.1.15). Catalysed by glutamate decarboxylase: gad2 (122866767), 122885939, 122887075, gad3 (122887139).
Step 2: 4-Aminobutanoate <=> Succinate semialdehyde. 4-Aminobutanoate + 2-Oxoglutarate <=> Succinate semialdehyde + L-Glutamate (R01648, EC 2.6.1.19). Catalysed by 4-aminobutyrate aminotransferase / (S)-3-amino-2-methylpropionate transaminase: abat (122869574).
Step 3: Succinate semialdehyde <=> Succinate. Succinate semialdehyde + NAD+ + H2O <=> Succinate + NADH + H+ (R00713, EC 1.2.1.24). Catalysed by succinate-semialdehyde dehydrogenase: aldh5a1 (122881861).

C10-C20 isoprenoid biosynthesis, non-plant eukaryotes (module M00367, complete in this genome)
Step 1: Dimethylallyl diphosphate + Isopentenyl diphosphate <=> Geranyl diphosphate. Dimethylallyl diphosphate + Isopentenyl diphosphate <=> Diphosphate + Geranyl diphosphate (R01658, EC 2.5.1.1). Catalysed by farnesyl diphosphate synthase: fdps (122882162); geranylgeranyl diphosphate synthase, type III: 122884527, ggps1 (122884528).
Step 2: Geranyl diphosphate + Isopentenyl diphosphate <=> trans,trans-Farnesyl diphosphate. Geranyl diphosphate + Isopentenyl diphosphate <=> Diphosphate + trans,trans-Farnesyl diphosphate (R02003, EC 2.5.1.10). Catalysed by farnesyl diphosphate synthase: fdps; geranylgeranyl diphosphate synthase, type III: 122884527, ggps1.
Step 3: trans,trans-Farnesyl diphosphate + Isopentenyl diphosphate <=> Geranylgeranyl diphosphate. trans,trans-Farnesyl diphosphate + Isopentenyl diphosphate <=> Diphosphate + Geranylgeranyl diphosphate (R02061, EC 2.5.1.29). Catalysed by geranylgeranyl diphosphate synthase, type III: 122884527, ggps1.

Inositol phosphate metabolism, Ins(1,3,4)P3 => phytate (module M00132, complete in this genome)
Step 1: 1D-myo-Inositol 1,3,4-trisphosphate <=> 1D-myo-Inositol 1,3,4,6-tetrakisphosphate. ATP + 1D-myo-Inositol 1,3,4-trisphosphate <=> ADP + 1D-myo-Inositol 1,3,4,6-tetrakisphosphate (R03429, EC 2.7.1.159). Catalysed by inositol-1,3,4-trisphosphate 5/6-kinase / inositol-tetrakisphosphate 1-kinase: itpk1b (122862295), 122878498.
Step 2: 1D-myo-Inositol 1,3,4,6-tetrakisphosphate <=> 1D-myo-Inositol 1,3,4,5,6-pentakisphosphate. ATP + 1D-myo-Inositol 1,3,4,6-tetrakisphosphate <=> ADP + 1D-myo-Inositol 1,3,4,5,6-pentakisphosphate (R03478, EC 2.7.1.140). Catalysed by inositol-polyphosphate multikinase: ipmkb (122867484).
Step 3: 1D-myo-Inositol 1,3,4,5,6-pentakisphosphate <=> Phytic acid. Phytic acid + ADP <=> 1D-myo-Inositol 1,3,4,5,6-pentakisphosphate + ATP (R05202, EC 2.7.1.158). Catalysed by inositol-pentakisphosphate 2-kinase: ippk (122865013).

Glycosaminoglycan biosynthesis, chondroitin sulfate backbone (module M00058, complete in this genome)
Step 1: (Gal)2 (GlcA)1 (Xyl)1 (Ser)1 <=> (Gal)2 (GalNAc)1 (GlcA)1 (Xyl)1 (Ser)1. UDP-N-acetyl-D-galactosamine + G00157 <=> UDP + G00158 (R05929, EC 2.4.1.174). Catalysed by chondroitin sulfate N-acetylgalactosaminyltransferase 1/2: csgalnact1a (122865562), 122876915, csgalnact2 (122884861).
Step 2: (Gal)2 (GalNAc)1 (GlcA)1 (Xyl)1 (Ser)1 <=> (Gal)2 (GalNAc)1 (GlcA)2 (Xyl)1 (Ser)1. UDP-D-glucuronate + G00158 <=> UDP + G00159 (R05931, EC 2.4.1.226). Catalysed by chondroitin polymerizing factor: chpfa (122885546); chondroitin polymerizing factor 2: chpf2 (122866346); chondroitin sulfate synthase: chsy3 (122865235), chsy1 (122873080).
Step 3: (Gal)2 (GalNAc)1 (GlcA)2 (Xyl)1 (Ser)1 <=> (Gal)2 (GalNAc)2 (GlcA)2 (Xyl)1 (Ser)1. UDP-N-acetyl-D-galactosamine + G00159 <=> UDP + G00160 (R05932, EC 2.4.1.175). Catalysed by chondroitin polymerizing factor: chpfa; chondroitin sulfate synthase: chsy3, chsy1.

Glycosaminoglycan biosynthesis, heparan sulfate backbone (module M00059, complete in this genome)
Step 1: (Gal)2 (GlcA)1 (Xyl)1 (Ser)1 <=> (Gal)2 (GlcA)1 (GlcNAc)1 (Xyl)1 (Ser)1. UDP-N-acetyl-D-glucosamine + G00157 <=> UDP + G00162 (R05930, EC 2.4.1.223). Catalysed by alpha-1,4-N-acetylglucosaminyltransferase EXTL2: extl2 (122886701); alpha-1,4-N-acetylglucosaminyltransferase EXTL3: extl3 (122862949).
Step 2: (Gal)2 (GlcA)1 (GlcNAc)1 (Xyl)1 (Ser)1 <=> (Gal)2 (GlcA)2 (GlcNAc)1 (Xyl)1 (Ser)1. UDP-D-glucuronate + G00162 <=> UDP + G00163 (R05935, EC 2.4.1.225). Catalysed by glucuronyl/N-acetylglucosaminyl transferase EXT1: ext1b (122863835); glucuronyl/N-acetylglucosaminyl transferase EXT2: ext2 (122875957).
Step 3: (Gal)2 (GlcA)2 (GlcNAc)1 (Xyl)1 (Ser)1 <=> (Gal)2 (GlcA)2 (GlcNAc)2 (Xyl)1 (Ser)1. UDP-N-acetyl-D-glucosamine + G00163 <=> UDP + G00164 (R05936, EC 2.4.1.224). Catalysed by alpha-1,4-N-acetylglucosaminyltransferase EXTL3: extl3.

Creatine pathway (module M00047, complete in this genome)
Step 1: L-Arginine <=> Guanidinoacetate. L-Arginine + Glycine <=> L-Ornithine + Guanidinoacetate (R00565, EC 2.1.4.1). Catalysed by glycine amidinotransferase: gatm (122875498).
Step 2: Guanidinoacetate <=> Creatine. S-Adenosyl-L-methionine + Guanidinoacetate <=> S-Adenosyl-L-homocysteine + Creatine (R01883, EC 2.1.1.2). Catalysed by guanidinoacetate N-methyltransferase: gamt (122878137).
Step 3: Creatine <=> Phosphocreatine. ATP + Creatine <=> ADP + Phosphocreatine (R01881, EC 2.7.3.2). Catalysed by creatine kinase: ckba (122861607), ckbb (122862699), ckmt2a (122865385), 122874604, 122876730; creatine kinase M-type: zgc:172076 (122873081), ckmb (122879595), ckma (122887933).
Step 4: Phosphocreatine <=> Creatinine. Phosphocreatine <=> Creatinine + Orthophosphate (R07420). Non-enzymatic.

Proline biosynthesis, glutamate => proline (module M00015, complete in this genome)
Step 1: L-Glutamate <=> L-Glutamyl 5-phosphate. ATP + L-Glutamate <=> ADP + L-Glutamyl 5-phosphate (R00239, EC 2.7.2.11). Catalysed by delta-1-pyrroline-5-carboxylate synthetase: aldh18a1 (122867794), 122884466.
Step 2: L-Glutamyl 5-phosphate <=> L-Glutamate 5-semialdehyde. L-Glutamate 5-semialdehyde + Orthophosphate + NADP+ <=> L-Glutamyl 5-phosphate + NADPH + H+ (R03313, EC 1.2.1.41). Catalysed by delta-1-pyrroline-5-carboxylate synthetase: aldh18a1, 122884466.
Step 3: L-Glutamate 5-semialdehyde <=> (S)-1-Pyrroline-5-carboxylate. L-Glutamate 5-semialdehyde <=> (S)-1-Pyrroline-5-carboxylate + H2O (R03314). Non-enzymatic.
Step 4: (S)-1-Pyrroline-5-carboxylate <=> L-Proline. Reaction R01251 (pycr1a, pycr1b, pycr3), as in step 3 of module M00972.
